model_rs_dm (Subasree514/Flux_Simulations): adenosinenucleotidesless thanigreater thandenovoless than/igreater thanbiosynthesis
Organism: an organism or community that the file does not name
7 reactions.

1. ADENYLOSUCCINATE-SYNTHASE-RXN:adenylosuccinate synthetase (ADENYLOSUCCINATE_SYNTHASE_RXN_p), EC 6.3.4.4
   GTP + IMP + L-ASPARTATE -> Adenylosuccinate + GDP + 2 H+ + Pi  (plastid)

2. AMPSYN-RXN:Adenylosuccinate lyase (AMPSYN_RXN_p), EC 4.3.2.2
   Adenylosuccinate -> AMP + Fumarate  (plastid)

3. ADENYL-KIN-RXN:Adenylate kinase (ADENYL_KIN_RXN_c), EC 2.7.4.3
   AMP + ATP <-> 2 ADP  (cytoplasm)

4. ADENYL-KIN-RXN:Adenylate kinase (ADENYL_KIN_RXN_m), EC 2.7.4.3
   AMP + ATP <-> 2 ADP  (mitochondrion)

5. ADENYL-KIN-RXN:Adenylate kinase (ADENYL_KIN_RXN_p), EC 2.7.4.3
   AMP + ATP <-> 2 ADP  (plastid)

6. ADPREDUCT-RXN:NIL (ADPREDUCT_RXN_p), EC 1.17.4.1
   ADP + Reduced thioredoxin -> dADP + Oxidized thioredoxin + H2O  (plastid)

7. DADPKIN-RXN:NIL (DADPKIN_RXN_p), EC 2.7.4.6
   ATP + dADP -> ADP + dATP  (plastid)